AGORA2 Enterococcus faecium E1321: Fatty acid synthesis
Organism: Enterococcus faecium E1321
101 reactions and 6 genes.

1. 2-methylpropionyl-ACPmalonyl-[acyl-carrier-protein] C-acyltransferase (decarboxylating) (3OAS2M3), EC 2.3.1.41
   2-methylpropionyl-ACP,isobutyryl-ACP + H+ + Malonyl-[acyl-carrier protein] => 4-methyl-3-oxo-pentanoyl-ACP + acyl carrier protein + CO2  (cytosol)
   Genes: OM1_RS19030 and OM1_RS19010

2. 4-methyl-3-oxo-pentanoyl-ACPNADP+ oxidoreductase (3OAR4M5), EC 1.1.1.100
   4-methyl-3-oxo-pentanoyl-ACP + H+ + NADPH <=> 4-methyl-3-hydroxy-pentanoyl-ACP + NADP+  (cytosol)
   Genes: OM1_RS19025 or OM1_RS13345

3. 3-methylbutanoyl-ACPmalonyl-[acyl-carrier-protein] C-acyltransferase (decarboxylating) (3OAS3M4), EC 2.3.1.41
   3-methylbutanoyl-ACP,isovaleryl-ACP + H+ + Malonyl-[acyl-carrier protein] => 5-methyl-3-oxo-hexanoyl-ACP + acyl carrier protein + CO2  (cytosol)
   Genes: OM1_RS19030 and OM1_RS19010

4. 5-methyl-3-oxo-hexanoyl-ACPNADP+ oxidoreductase (3OAR5M6), EC 1.1.1.100
   5-methyl-3-oxo-hexanoyl-ACP + H+ + NADPH <=> 5-methyl-3-hydroxy-hexanoyl-ACP + NADP+  (cytosol)
   Genes: OM1_RS19025 or OM1_RS13345

5. 5-methyl-3-hydroxy-hexanoyl-ACP hydro-lyase (3HAD5M6), EC 4.2.1.59
   5-methyl-3-hydroxy-hexanoyl-ACP => 5-methyl-trans-hex-2-enoyl-ACP + H2O  (cytosol)

6. 5-methyl-trans-hex-2-enoyl-ACPNAD+ oxidoreductase (A-specific) (EAR5M6x), EC 1.3.1.9
   5-methyl-trans-hex-2-enoyl-ACP + H+ + NADH => 5-methyl-hexanoyl-ACP + NAD+  (cytosol)
   Genes: OM1_RS07445

7. 5-methyl-hexanoyl-ACPmalonyl-[acyl-carrier-protein] C-acyltransferase (decarboxylating) (3OAS5M6), EC 2.3.1.41
   5-methyl-hexanoyl-ACP + H+ + Malonyl-[acyl-carrier protein] => 7-methyl-3-oxo-octanoyl-ACP + acyl carrier protein + CO2  (cytosol)
   Genes: OM1_RS19010 and OM1_RS19030

8. 7-methyl-3-oxo-octanoyl-ACPNADP+ oxidoreductase (3OAR7M8), EC 1.1.1.100
   7-methyl-3-oxo-octanoyl-ACP + H+ + NADPH <=> 7-methyl-3-hydroxy-octanoyl-ACP + NADP+  (cytosol)
   Genes: OM1_RS19025 or OM1_RS13345

9. 7-methyl-3-hydroxy-octanoyl-ACP hydro-lyase (3HAD7M8), EC 4.2.1.59
   7-methyl-3-hydroxy-octanoyl-ACP => 7-methyl-trans-oct-2-enoyl-ACP + H2O  (cytosol)

10. 7-methyl-trans-oct-2-enoyl-ACPNAD+ oxidoreductase (A-specific) (EAR7M8x), EC 1.3.1.9
   7-methyl-trans-oct-2-enoyl-ACP + H+ + NADH => 7-methyl-octanoyl-ACP + NAD+  (cytosol)
   Genes: OM1_RS07445

11. 7-methyl-octanoyl-ACPmalonyl-[acyl-carrier-protein] C-acyltransferase (decarboxylating) (3OAS7M8), EC 2.3.1.41
   7-methyl-octanoyl-ACP + H+ + Malonyl-[acyl-carrier protein] => 9-methyl-3-oxo-decanoyl-ACP + acyl carrier protein + CO2  (cytosol)
   Genes: OM1_RS19030 and OM1_RS19010

12. 9-methyl-3-oxo-decanoyl-ACPNADP+ oxidoreductase (3OAR9M10), EC 1.1.1.100
   9-methyl-3-oxo-decanoyl-ACP + H+ + NADPH <=> 9-methyl-3-hydroxy-decanoyl-ACP + NADP+  (cytosol)
   Genes: OM1_RS13345 or OM1_RS19025

13. 9-methyl-3-hydroxy-decanoyl-ACP hydro-lyase (3HAD9M10), EC 4.2.1.59
   9-methyl-3-hydroxy-decanoyl-ACP => 9-methyl-trans-dec-2-enoyl-ACP + H2O  (cytosol)

14. 9-methyl-trans-dec-2-enoyl-ACPNAD+ oxidoreductase (A-specific) (EAR9M10x), EC 1.3.1.9
   9-methyl-trans-dec-2-enoyl-ACP + H+ + NADH => 9-methyl-decanoyl-ACP + NAD+  (cytosol)
   Genes: OM1_RS07445

15. 9-methyl-decanoyl-ACPmalonyl-[acyl-carrier-protein] C-acyltransferase (decarboxylating) (3OAS9M10), EC 2.3.1.41
   9-methyl-decanoyl-ACP + H+ + Malonyl-[acyl-carrier protein] => 11-methyl-3-oxo-dodecanoyl-ACP + acyl carrier protein + CO2  (cytosol)
   Genes: OM1_RS19030 and OM1_RS19010

16. 11-methyl-3-oxo-dodecanoyl-ACPNADP+ oxidoreductase (3OAR11M12), EC 1.1.1.100
   11-methyl-3-oxo-dodecanoyl-ACP + H+ + NADPH <=> 11-methyl-3-hydroxy-dodecanoyl-ACP + NADP+  (cytosol)
   Genes: OM1_RS13345 or OM1_RS19025

17. 11-methyl-3-hydroxy-dodecanoyl-ACP hydro-lyase (3HAD11M12), EC 4.2.1.59
   11-methyl-3-hydroxy-dodecanoyl-ACP => 11-methyl-trans-dodec-2-enoyl-ACP + H2O  (cytosol)

18. 11-methyl-trans-dodec-2-enoyl-ACPNAD+ oxidoreductase (A-specific) (EAR11M12x), EC 1.3.1.9
   11-methyl-trans-dodec-2-enoyl-ACP + H+ + NADH => 11-methyl-dodecanoyl-ACP + NAD+  (cytosol)
   Genes: OM1_RS07445

19. 11-methyl-dodecanoyl-ACPmalonyl-[acyl-carrier-protein] C-acyltransferase (decarboxylating) (3OAS11M12), EC 2.3.1.41
   11-methyl-dodecanoyl-ACP + H+ + Malonyl-[acyl-carrier protein] => 13-methyl-3-oxo-tetra-decanoyl-ACP + acyl carrier protein + CO2  (cytosol)
   Genes: OM1_RS19010 and OM1_RS19030

20. 13-methyl-3-oxo-tetra-decanoyl-ACPNADP+ oxidoreductase (3OAR13M14), EC 1.1.1.100
   13-methyl-3-oxo-tetra-decanoyl-ACP + H+ + NADPH <=> 13-methyl-3-hydroxy-tetra-decanoyl-ACP + NADP+  (cytosol)
   Genes: OM1_RS19025 or OM1_RS13345

21. 13-methyl-3-hydroxy-tetra-decanoyl-ACP hydro-lyase (3HAD13M14), EC 4.2.1.59
   13-methyl-3-hydroxy-tetra-decanoyl-ACP => 13-methyl-trans-tetra-dec-2-enoyl-ACP + H2O  (cytosol)

22. 13-methyl-trans-tetra-dec-2-enoyl-ACPNAD+ oxidoreductase (A-specific) (EAR13M14x), EC 1.3.1.9
   13-methyl-trans-tetra-dec-2-enoyl-ACP + H+ + NADH => 13-methyl-tetra-decanoyl-ACP + NAD+  (cytosol)
   Genes: OM1_RS07445

23. 13-methyl-tetra-decanoyl-ACPmalonyl-[acyl-carrier-protein] C-acyltransferase (decarboxylating) (3OAS13M14), EC 2.3.1.41
   13-methyl-tetra-decanoyl-ACP + H+ + Malonyl-[acyl-carrier protein] => 15-methyl-3-oxo-hexa-decanoyl-ACP + acyl carrier protein + CO2  (cytosol)
   Genes: OM1_RS19010 and OM1_RS19030

24. 15-methyl-3-oxo-hexa-decanoyl-ACPNADP+ oxidoreductase (3OAR15M16), EC 1.1.1.100
   15-methyl-3-oxo-hexa-decanoyl-ACP + H+ + NADPH <=> 15-methyl-3-hydroxy-hexa-decanoyl-ACP + NADP+  (cytosol)
   Genes: OM1_RS13345 or OM1_RS19025

25. 15-methyl-3-hydroxy-hexa-decanoyl-ACP hydro-lyase (3HAD15M16), EC 4.2.1.59
   15-methyl-3-hydroxy-hexa-decanoyl-ACP => 15-methyl-trans-hexa-dec-2-enoyl-ACP + H2O  (cytosol)

26. 15-methyl-trans-hexa-dec-2-enoyl-ACPNAD+ oxidoreductase (A-specific) (EAR15M16x), EC 1.3.1.9
   15-methyl-trans-hexa-dec-2-enoyl-ACP + H+ + NADH => 15-methyl-hexa-decanoyl-ACP + NAD+  (cytosol)
   Genes: OM1_RS07445

27. 4-methyl-3-oxo-hexanoyl-ACPmalonyl-[acyl-carrier-protein] C-acyltransferase (decarboxylating) (3OAS4M3O6), EC 2.3.1.41
   2-methylbutanoyl-ACP,2-methylbutyryl-ACP + H+ + Malonyl-[acyl-carrier protein] => 4-methyl-3-oxo-hexanoyl-ACP + acyl carrier protein + CO2  (cytosol)
   Genes: OM1_RS19010 and OM1_RS19030

28. 4-methyl-3-oxo-hexanoyl-ACPNADP+ oxidoreductase (3OAR4M6), EC 1.1.1.100
   4-methyl-3-oxo-hexanoyl-ACP + H+ + NADPH <=> 4-methyl-3-hydroxy-hexanoyl-ACP + NADP+  (cytosol)
   Genes: OM1_RS13345 or OM1_RS19025

29. 4-methyl-3-hydroxy-hexanoyl-ACP hydro-lyase (3HAD4M6), EC 4.2.1.59
   4-methyl-3-hydroxy-hexanoyl-ACP => 4-methyl-trans-hex-2-enoyl-ACP + H2O  (cytosol)

30. 4-methyl-trans-hex-2-enoyl-ACPNAD+ oxidoreductase (A-specific) (EAR4M6x), EC 1.3.1.9
   4-methyl-trans-hex-2-enoyl-ACP + H+ + NADH => 4-methyl-hexanoyl-ACP + NAD+  (cytosol)
   Genes: OM1_RS07445

31. 4-methyl-hexanoyl-ACPmalonyl-[acyl-carrier-protein] C-acyltransferase (decarboxylating) (3OAS4M6), EC 2.3.1.41
   4-methyl-hexanoyl-ACP + H+ + Malonyl-[acyl-carrier protein] => 6-methyl-3-oxo-octanoyl-ACP + acyl carrier protein + CO2  (cytosol)
   Genes: OM1_RS19010 and OM1_RS19030

32. 6-methyl-3-oxo-octanoyl-ACPNADP+ oxidoreductase (3OAR6M8), EC 1.1.1.100
   6-methyl-3-oxo-octanoyl-ACP + H+ + NADPH <=> 6-methyl-3-hydroxy-octanoyl-ACP + NADP+  (cytosol)
   Genes: OM1_RS13345 or OM1_RS19025

33. 6-methyl-3-hydroxy-octanoyl-ACP hydro-lyase (3HAD6M8), EC 4.2.1.59
   6-methyl-3-hydroxy-octanoyl-ACP => 6-methyl-trans-oct-2-enoyl-ACP + H2O  (cytosol)

34. 6-methyl-trans-oct-2-enoyl-ACPNAD+ oxidoreductase (A-specific) (EAR6M8x), EC 1.3.1.9
   6-methyl-trans-oct-2-enoyl-ACP + H+ + NADH => 6-methyl-octanoyl-ACP + NAD+  (cytosol)
   Genes: OM1_RS07445

35. 6-methyl-octanoyl-ACPmalonyl-[acyl-carrier-protein] C-acyltransferase (decarboxylating) (3OAS6M8), EC 2.3.1.41
   6-methyl-octanoyl-ACP + H+ + Malonyl-[acyl-carrier protein] => 8-methyl-3-oxo-decanoyl-ACP + acyl carrier protein + CO2  (cytosol)
   Genes: OM1_RS19010 and OM1_RS19030

36. 8-methyl-3-oxo-decanoyl-ACPNADP+ oxidoreductase (3OAR8M10), EC 1.1.1.100
   8-methyl-3-oxo-decanoyl-ACP + H+ + NADPH <=> 8-methyl-3-hydroxy-decanoyl-ACP + NADP+  (cytosol)
   Genes: OM1_RS13345 or OM1_RS19025

37. 8-methyl-3-hydroxy-decanoyl-ACP hydro-lyase (3HAD8M10), EC 4.2.1.59
   8-methyl-3-hydroxy-decanoyl-ACP => 8-methyl-trans-dec-2-enoyl-ACP + H2O  (cytosol)

38. 8-methyl-trans-dec-2-enoyl-ACPNAD+ oxidoreductase (A-specific) (EAR8M10x), EC 1.3.1.9
   8-methyl-trans-dec-2-enoyl-ACP + H+ + NADH => 8-methyl-decanoyl-ACP + NAD+  (cytosol)
   Genes: OM1_RS07445

39. 8-methyl-decanoyl-ACPmalonyl-[acyl-carrier-protein] C-acyltransferase (decarboxylating) (3OAS8M10), EC 2.3.1.41
   8-methyl-decanoyl-ACP + H+ + Malonyl-[acyl-carrier protein] => 10-methyl-3-oxo-dodecanoyl-ACP + acyl carrier protein + CO2  (cytosol)
   Genes: OM1_RS19010 and OM1_RS19030

40. 10-methyl-3-oxo-dodecanoyl-ACPNADP+ oxidoreductase (3OAR10M12), EC 1.1.1.100
   10-methyl-3-oxo-dodecanoyl-ACP + H+ + NADPH <=> 10-methyl-3-hydroxy-dodecanoyl-ACP + NADP+  (cytosol)
   Genes: OM1_RS13345 or OM1_RS19025

41. 10-methyl-3-hydroxy-dodecanoyl-ACP hydro-lyase (3HAD10M12), EC 4.2.1.59
   10-methyl-3-hydroxy-dodecanoyl-ACP => 10-methyl-trans-dodec-2-enoyl-ACP + H2O  (cytosol)

42. 10-methyl-trans-dodec-2-enoyl-ACPNAD+ oxidoreductase (A-specific) (EAR10M12x), EC 1.3.1.9
   10-methyl-trans-dodec-2-enoyl-ACP + H+ + NADH => 10-methyl-dodecanoyl-ACP + NAD+  (cytosol)
   Genes: OM1_RS07445

43. 10-methyl-dodecanoyl-ACPmalonyl-[acyl-carrier-protein] C-acyltransferase (decarboxylating) (3OAS10M12), EC 2.3.1.41
   10-methyl-dodecanoyl-ACP + H+ + Malonyl-[acyl-carrier protein] => 12-methyl-3-oxo-tetra-decanoyl-ACP + acyl carrier protein + CO2  (cytosol)
   Genes: OM1_RS19030 and OM1_RS19010

44. 12-methyl-3-oxo-tetra-decanoyl-ACPNADP+ oxidoreductase (3OAR12M14), EC 1.1.1.100
   12-methyl-3-oxo-tetra-decanoyl-ACP + H+ + NADPH <=> 12-methyl-3-hydroxy-tetra-decanoyl-ACP + NADP+  (cytosol)
   Genes: OM1_RS19025 or OM1_RS13345

45. 12-methyl-3-hydroxy-tetra-decanoyl-ACP hydro-lyase (3HAD12M14), EC 4.2.1.59
   12-methyl-3-hydroxy-tetra-decanoyl-ACP => 12-methyl-trans-tetra-dec-2-enoyl-ACP + H2O  (cytosol)

46. 12-methyl-trans-tetra-dec-2-enoyl-ACPNAD+ oxidoreductase (A-specific) (EAR12M14x), EC 1.3.1.9
   12-methyl-trans-tetra-dec-2-enoyl-ACP + H+ + NADH => 12-methyl-tetra-decanoyl-ACP + NAD+  (cytosol)
   Genes: OM1_RS07445

47. 12-methyl-tetra-decanoyl-ACPmalonyl-[acyl-carrier-protein] C-acyltransferase (decarboxylating) (3OAS12M14), EC 2.3.1.41
   12-methyl-tetra-decanoyl-ACP + H+ + Malonyl-[acyl-carrier protein] => 14-methyl-3-oxo-hexa-decanoyl-ACP + acyl carrier protein + CO2  (cytosol)
   Genes: OM1_RS19030 and OM1_RS19010

48. 14-methyl-3-oxo-hexa-decanoyl-ACPNADP+ oxidoreductase (3OAR14M16), EC 1.1.1.100
   14-methyl-3-oxo-hexa-decanoyl-ACP + H+ + NADPH <=> 14-methyl-3-hydroxy-hexa-decanoyl-ACP + NADP+  (cytosol)
   Genes: OM1_RS19025 or OM1_RS13345

49. 14-methyl-3-hydroxy-hexa-decanoyl-ACP hydro-lyase (3HAD14M16), EC 4.2.1.59
   14-methyl-3-hydroxy-hexa-decanoyl-ACP => 14-methyl-trans-hexa-dec-2-enoyl-ACP + H2O  (cytosol)

50. 14-methyl-trans-hexa-dec-2-enoyl-ACPNAD+ oxidoreductase (A-specific) (EAR14M16x), EC 1.3.1.9
   14-methyl-trans-hexa-dec-2-enoyl-ACP + H+ + NADH => 14-methyl-hexa-decanoyl-ACP + NAD+  (cytosol)
   Genes: OM1_RS07445

51. enoyl-[acyl-carrier-protein] reductase (NADH) (n-C10:0) (EAR100x), EC 1.3.1.9
   H+ + NADH + trans-Dec-2-enoyl-[acyl-carrier protein] => Decanoyl-ACP (n-C10:0ACP) + NAD+  (cytosol)
   Genes: OM1_RS07445

52. 3-oxoacyl-[acyl-carrier-protein] synthase (n-C12:0) (3OAS120), EC 2.3.1.41
   Decanoyl-ACP (n-C10:0ACP) + H+ + Malonyl-[acyl-carrier protein] => 3-Oxododecanoyl-[acyl-carrier protein] + acyl carrier protein + CO2  (cytosol)
   Genes: OM1_RS19010 and OM1_RS19030

53. 3-oxoacyl-[acyl-carrier-protein] reductase (n-C12:0) (3OAR120), EC 1.1.1.100
   3-Oxododecanoyl-[acyl-carrier protein] + H+ + NADPH <=> (R)-3-Hydroxydodecanoyl-[acyl-carrier protein] + NADP+  (cytosol)
   Genes: OM1_RS13345 or OM1_RS19025

54. 10-methyl-trans-undec-2-enoyl-ACPNAD+ oxidoreductase (A-specific) (EAR10M11x), EC 1.3.1.9
   10-methyl-trans-undec-2-enoyl-ACP + H+ + NADH => 10-methyl-undecanoyl-ACP + NAD+  (cytosol)
   Genes: OM1_RS07445

55. 10-methyl-undecanoyl-ACPmalonyl-[acyl-carrier-protein] C-acyltransferase (decarboxylating) (3OAS10M11), EC 2.3.1.41
   10-methyl-undecanoyl-ACP + H+ + Malonyl-[acyl-carrier protein] => 12-methyl-3-oxo-tridecanoyl-ACP + acyl carrier protein + CO2  (cytosol)
   Genes: OM1_RS19030 and OM1_RS19010

56. 12-methyl-3-oxo-tridecanoyl-ACPNADP+ oxidoreductase (3OAR12M13), EC 1.1.1.100
   12-methyl-3-oxo-tridecanoyl-ACP + H+ + NADPH <=> 12-methyl-3-hydroxy-tridecanoyl-ACP + NADP+  (cytosol)
   Genes: OM1_RS19025 or OM1_RS13345

57. enoyl-[acyl-carrier-protein] reductase (NADH) (n-C12:0) (EAR120x), EC 1.3.1.9
   H+ + NADH + trans-Dodec-2-enoyl-[acyl-carrier protein] => Dodecanoyl-ACP (n-C12:0ACP) + NAD+  (cytosol)
   Genes: OM1_RS07445

58. 3-oxoacyl-[acyl-carrier-protein] synthase (n-C14:0) (3OAS140), EC 2.3.1.41
   Dodecanoyl-ACP (n-C12:0ACP) + H+ + Malonyl-[acyl-carrier protein] => 3-Oxotetradecanoyl-[acyl-carrier protein] + acyl carrier protein + CO2  (cytosol)
   Genes: OM1_RS19030 and OM1_RS19010

59. 3-oxoacyl-[acyl-carrier-protein] reductase (n-C14:0) (3OAR140), EC 1.1.1.100
   3-Oxotetradecanoyl-[acyl-carrier protein] + H+ + NADPH <=> (R)-3-Hydroxytetradecanoyl-[acyl-carrier protein] + NADP+  (cytosol)
   Genes: OM1_RS19025 or OM1_RS13345

60. 12-methyl-trans-tridec-2-enoyl-ACPNAD+ oxidoreductase (A-specific) (EAR12M13x), EC 1.3.1.9
   12-methyl-trans-tridec-2-enoyl-ACP + H+ + NADH => 12-methyl-tridecanoyl-ACP + NAD+  (cytosol)
   Genes: OM1_RS07445

61. 12-methyl-tridecanoyl-ACPmalonyl-[acyl-carrier-protein] C-acyltransferase (decarboxylating) (3OAS12M13), EC 2.3.1.41
   12-methyl-tridecanoyl-ACP + H+ + Malonyl-[acyl-carrier protein] => 14-methyl-3-oxo-pentadecanoyl-ACP + acyl carrier protein + CO2  (cytosol)
   Genes: OM1_RS19010 and OM1_RS19030

62. 14-methyl-3-oxo-pentadecanoyl-ACPNADP+ oxidoreductase (3OAR14M15), EC 1.1.1.100
   14-methyl-3-oxo-pentadecanoyl-ACP + H+ + NADPH <=> 14-methyl-3-hydroxy-pentadecanoyl-ACP + NADP+  (cytosol)
   Genes: OM1_RS13345 or OM1_RS19025

63. enoyl-[acyl-carrier-protein] reductase (NADH) (n-C14:0) (EAR140x), EC 1.3.1.9
   H+ + NADH + trans-Tetradec-2-enoyl-[acyl-carrier protein] => Myristoyl-ACP (n-C14:0ACP) + NAD+  (cytosol)
   Genes: OM1_RS07445

64. 3-oxoacyl-[acyl-carrier-protein] synthase (n-C16:0) (3OAS160), EC 2.3.1.41
   H+ + Malonyl-[acyl-carrier protein] + Myristoyl-ACP (n-C14:0ACP) => 3-Oxohexadecanoyl-[acyl-carrier protein] + acyl carrier protein + CO2  (cytosol)
   Genes: OM1_RS19030 and OM1_RS19010

65. 3-oxoacyl-[acyl-carrier-protein] reductase (n-C16:0) (3OAR160), EC 1.1.1.100
   3-Oxohexadecanoyl-[acyl-carrier protein] + H+ + NADPH <=> R-3-hydroxypalmitoyl-[acyl-carrier protein] + NADP+  (cytosol)
   Genes: OM1_RS13345 or OM1_RS19025

66. 14-methyl-trans-pentadec-2-enoyl-ACPNAD+ oxidoreductase (A-specific) (EAR14M15x), EC 1.3.1.9
   14-methyl-trans-pentadec-2-enoyl-ACP + H+ + NADH => 14-methyl-pentadecanoyl-ACP + NAD+  (cytosol)
   Genes: OM1_RS07445

67. enoyl-[acyl-carrier-protein] reductase (NADH) (n-C16:0) (EAR160x), EC 1.3.1.9
   H+ + NADH + trans-Hexadec-2-enoyl-[acyl-carrier protein] => NAD+ + Palmitoyl-ACP (n-C16:0ACP)  (cytosol)
   Genes: OM1_RS07445

68. 3-oxoacyl-[acyl-carrier-protein] synthase (n-C18:0) (3OAS180), EC 2.3.1.41
   H+ + Malonyl-[acyl-carrier protein] + Palmitoyl-ACP (n-C16:0ACP) => 3-Oxooctadecanoyl-[acyl-carrier protein] + acyl carrier protein + CO2  (cytosol)
   Genes: OM1_RS19010 and OM1_RS19030

69. 3-oxoacyl-[acyl-carrier-protein] reductase (n-C18:0) (3OAR180), EC 1.1.1.100
   3-Oxooctadecanoyl-[acyl-carrier protein] + H+ + NADPH <=> (R)-3-Hydroxyoctadecanoyl-[acyl-carrier protein] + NADP+  (cytosol)
   Genes: OM1_RS19025 or OM1_RS13345

70. enoyl-[acyl-carrier-protein] reductase (NADH) (n-C18:0) (EAR180x), EC 1.3.1.9
   H+ + NADH + trans-octadec-2-enoyl-[acyl-carrier protein] => NAD+ + Octadecanoyl-ACP (n-C18:0ACP)  (cytosol)
   Genes: OM1_RS07445

71. enoyl-[acyl-carrier-protein] reductase (NADH) (n-C4:0) (EAR40x), EC 1.3.1.9
   But-2-enoyl-[acyl-carrier protein] + H+ + NADH => Butyryl-ACP (n-C4:0ACP) + NAD+  (cytosol)
   Genes: OM1_RS07445

72. 3-oxoacyl-[acyl-carrier-protein] synthase (n-C6:0) (3OAS60), EC 2.3.1.41
   Butyryl-ACP (n-C4:0ACP) + H+ + Malonyl-[acyl-carrier protein] => 3-Oxohexanoyl-[acyl-carrier protein] + acyl carrier protein + CO2  (cytosol)
   Genes: OM1_RS19030 and OM1_RS19010

73. 3-oxoacyl-[acyl-carrier-protein] reductase (n-C6:0) (3OAR60), EC 1.1.1.100
   3-Oxohexanoyl-[acyl-carrier protein] + H+ + NADPH <=> (R)-3-Hydroxyhexanoyl-[acyl-carrier protein] + NADP+  (cytosol)
   Genes: OM1_RS19025 or OM1_RS13345

74. 4-methyl-trans-pent-2-enoyl-ACPNAD+ oxidoreductase (A-specific) (EAR4M5x), EC 1.3.1.9
   4-methyl-trans-pent-2-enoyl-ACP + H+ + NADH => 4-methyl-pentanoyl-ACP + NAD+  (cytosol)
   Genes: OM1_RS07445

75. 4-methyl-pentanoyl-ACPmalonyl-[acyl-carrier-protein] C-acyltransferase (decarboxylating) (3OAS4M5), EC 2.3.1.41
   4-methyl-pentanoyl-ACP + H+ + Malonyl-[acyl-carrier protein] => 6-methyl-3-oxo-heptanoyl-ACP + acyl carrier protein + CO2  (cytosol)
   Genes: OM1_RS19010 and OM1_RS19030

76. 6-methyl-3-oxo-heptanoyl-ACPNADP+ oxidoreductase (3OAR6M7), EC 1.1.1.100
   6-methyl-3-oxo-heptanoyl-ACP + H+ + NADPH <=> 6-methyl-3-hydroxy-heptanoyl-ACP + NADP+  (cytosol)
   Genes: OM1_RS13345 or OM1_RS19025

77. enoyl-[acyl-carrier-protein] reductase (NADH) (n-C6:0) (EAR60x), EC 1.3.1.9
   H+ + NADH + trans-Hex-2-enoyl-[acyl-carrier protein] => Hexanoyl-ACP (n-C6:0ACP) + NAD+  (cytosol)
   Genes: OM1_RS07445

78. 3-oxoacyl-[acyl-carrier-protein] synthase (n-C8:0) (3OAS80), EC 2.3.1.41
   H+ + Hexanoyl-ACP (n-C6:0ACP) + Malonyl-[acyl-carrier protein] => 3-Oxooctanoyl-[acyl-carrier protein] + acyl carrier protein + CO2  (cytosol)
   Genes: OM1_RS19010 and OM1_RS19030

79. 3-oxoacyl-[acyl-carrier-protein] reductase (n-C8:0) (3OAR80), EC 1.1.1.100
   3-Oxooctanoyl-[acyl-carrier protein] + H+ + NADPH <=> (R)-3-Hydroxyoctanoyl-[acyl-carrier protein] + NADP+  (cytosol)
   Genes: OM1_RS13345 or OM1_RS19025

80. 6-methyl-trans-hept-2-enoyl-ACPNAD+ oxidoreductase (A-specific) (EAR6M7x), EC 1.3.1.9
   6-methyl-trans-hept-2-enoyl-ACP + H+ + NADH => 6-methyl-heptanoyl-ACP + NAD+  (cytosol)
   Genes: OM1_RS07445

81. 6-methyl-heptanoyl-ACPmalonyl-[acyl-carrier-protein] C-acyltransferase (decarboxylating) (3OAS6M7), EC 2.3.1.41
   6-methyl-heptanoyl-ACP + H+ + Malonyl-[acyl-carrier protein] => 8-methyl-3-oxo-nonanoyl-ACP + acyl carrier protein + CO2  (cytosol)
   Genes: OM1_RS19010 and OM1_RS19030

82. 8-methyl-3-oxo-nonanoyl-ACPNADP+ oxidoreductase (3OAR8M9), EC 1.1.1.100
   8-methyl-3-oxo-nonanoyl-ACP + H+ + NADPH <=> 8-methyl-3-hydroxy-nonanoyl-ACP + NADP+  (cytosol)
   Genes: OM1_RS13345 or OM1_RS19025

83. enoyl-[acyl-carrier-protein] reductase (NADH) (n-C8:0) (EAR80x), EC 1.3.1.9
   H+ + NADH + trans-Oct-2-enoyl-[acyl-carrier protein] => NAD+ + Octanoyl-ACP (n-C8:0ACP)  (cytosol)
   Genes: OM1_RS07445

84. 3-oxoacyl-[acyl-carrier-protein] synthase (n-C10:0) (3OAS100), EC 2.3.1.41
   H+ + Malonyl-[acyl-carrier protein] + Octanoyl-ACP (n-C8:0ACP) => 3-Oxodecanoyl-[acyl-carrier protein] + acyl carrier protein + CO2  (cytosol)
   Genes: OM1_RS19010 and OM1_RS19030

85. 3-oxoacyl-[acyl-carrier-protein] reductase (n-C10:0) (3OAR100), EC 1.1.1.100
   3-Oxodecanoyl-[acyl-carrier protein] + H+ + NADPH <=> (R)-3-Hydroxydecanoyl-[acyl-carrier protein] + NADP+  (cytosol)
   Genes: OM1_RS19025 or OM1_RS13345

86. 8-methyl-trans-non-2-enoyl-ACPNAD+ oxidoreductase (A-specific) (EAR8M9x), EC 1.3.1.9
   8-methyl-trans-non-2-enoyl-ACP + H+ + NADH => 8-methyl-nonanoyl-ACP + NAD+  (cytosol)
   Genes: OM1_RS07445

87. 8-methyl-nonanoyl-ACPmalonyl-[acyl-carrier-protein] C-acyltransferase (decarboxylating) (3OAS8M9), EC 2.3.1.41
   8-methyl-nonanoyl-ACP + H+ + Malonyl-[acyl-carrier protein] => 10-methyl-3-oxo-undecanoyl-ACP + acyl carrier protein + CO2  (cytosol)
   Genes: OM1_RS19030 and OM1_RS19010

88. 10-methyl-3-oxo-undecanoyl-ACPNADP+ oxidoreductase (3OAR10M11), EC 1.1.1.100
   10-methyl-3-oxo-undecanoyl-ACP + H+ + NADPH <=> 10-methyl-3-hydroxy-undecanoyl-ACP + NADP+  (cytosol)
   Genes: OM1_RS19025 or OM1_RS13345

89. Fatty-Acid- Coenzyme A Ligase (Tetradecanoate) (FACOAL140i), EC 6.2.1.3
   ATP + CoA + tetradecanoate (n-C14:0) => AMP + Diphosphate + Tetradecanoyl-CoA (n-C14:0CoA)  (cytosol)
   Genes: OM1_RS07955

90. C160 Fatty Acid Activation (FACOAL160i), EC 6.2.1.3
   ATP + CoA + Hexadecanoate (n-C16:0) => AMP + Palmitoyl-CoA (n-C16:0CoA) + Diphosphate  (cytosol)
   Genes: OM1_RS07955

91. Fatty-Acid- Coenzyme A Ligase (Hexadecenoate) (FACOAL161)
   ATP + CoA + Hexadecenoate (n-C16:1) <=> AMP + Hexadecenoyl-CoA (n-C16:1CoA) + Diphosphate  (cytosol)
   Genes: OM1_RS07955

92. C180 Fatty Acid Activation (FACOAL180i), EC 6.2.1.3
   ATP + CoA + octadecanoate (n-C18:0) => AMP + Diphosphate + Stearoyl-CoA (n-C18:0CoA)  (cytosol)
   Genes: OM1_RS07955

93. C181 Fatty Acid Activation (FACOAL181i), EC 6.2.1.3
   ATP + CoA + octadecenoate (n-C18:1) => AMP + Octadecenoyl-CoA (n-C18:1CoA) + Diphosphate  (cytosol)
   Genes: OM1_RS07955

94. fatty-acid--CoA ligase (ANTEISO15) (FACOALAI15), EC 6.2.1.3
   ATP + CoA + Fatty acid (Anteiso-C15:0) <=> fa4coa,Anteiso-C15:0 CoA Anteisopentadecanoyl-CoA + AMP + Diphosphate  (cytosol)
   Genes: OM1_RS07955

95. fatty-acid--CoA ligase (ANTEISO17) (FACOALAI17), EC 6.2.1.3
   ATP + CoA + Fatty acid (Anteiso-C17:0) <=> fa12coa,Anteiso-C17:0 CoA Anteisoheptadecanoyl-CoA + AMP + Diphosphate  (cytosol)
   Genes: OM1_RS07955

96. fatty-acid--CoA ligase (ISO14) (FACOALI14), EC 6.2.1.3
   ATP + CoA + Fatty acid (Iso-C14:0) <=> AMP + fa1coa,Iso-C14:0 CoA Isotetradecanoyl-CoA + Diphosphate  (cytosol)
   Genes: OM1_RS07955

97. fatty-acid--CoA ligase (ISO15) (FACOALI15), EC 6.2.1.3
   ATP + CoA + Fatty acid (Iso-C15:0) <=> AMP + fa3coa,Iso-C15:0 CoA Isopentadecanoyl-CoA + Diphosphate  (cytosol)
   Genes: OM1_RS07955

98. fatty-acid--CoA ligase (ISO16) (FACOALI16), EC 6.2.1.3
   ATP + CoA + Fatty acid (iso-C16:0) <=> AMP + fa6coa,Iso-C16:0 CoA Isohexadecanoyl-CoA + Diphosphate  (cytosol)
   Genes: OM1_RS07955

99. fatty-acid--CoA ligase (ISO17) (FACOALI17), EC 6.2.1.3
   ATP + CoA + Fatty acid (Iso-C17:0) <=> AMP + fa11coa, Iso-C17:0 CoA Isoheptadecanoyl-CoA + Diphosphate  (cytosol)
   Genes: OM1_RS07955

100. beta-ketoacyl-ACP synthase (KAS14), EC 2.3.1.41
   Acetyl-ACP + H+ + Malonyl-[acyl-carrier protein] => acyl carrier protein + Acetoacetyl-ACP + CO2  (cytosol)
   Genes: OM1_RS19010 and OM1_RS19030

101. 3-oxoacyl-[acyl-carrier-protein] reductase (n-C4:0) (3OAR40), EC 1.1.1.100
   Acetoacetyl-ACP + H+ + NADPH <=> (3R)-3-Hydroxyacyl-[acyl-carrier protein] + NADP+  (cytosol)
   Genes: OM1_RS13345 or OM1_RS19025